One subsystem of AGORA2 Helicobacter pylori Hp H 34, a genome-scale metabolic model of Helicobacter pylori Hp H 34, version 2.01: 20 reactions and 19 genes.
Reactions are grouped by the subsystem they have in other AGORA2 strains.

1. alcohol dehydrogenase (ethanol), EC 1.1.1.1, 1.1.1.71
   Ethanol + NAD+ <-> Acetaldehyde + H+ + NADH  (cytoplasm)
   Genes: AYS24_RS04005 or AYS24_RS00980 or AYS24_RS04005 or AYS24_RS00980
   Rhea 25293; KEGG R00754; MetaNetX MNXR95725

2. Enolase, EC 4.2.1.11
   D-Glycerate 2-phosphate <-> H2O + Phosphoenolpyruvate  (cytoplasm)
   Genes: 992069.3.473_3.peg
   Rhea 10167; KEGG R00658; MetaNetX MNXR97932

3. Fructose-Bisphosphate Aldolase, EC 4.1.2.13
   D-Fructose 1,6-bisphosphate <-> Dihydroxyacetone phosphate + Glyceraldehyde 3-phosphate  (cytoplasm)
   Genes: 992069.3.494_5.peg
   Rhea 14732; KEGG R01068; MetaNetX MNXR99459

4. Triose-Phosphate Isomerase, EC 5.3.1.1
   Dihydroxyacetone phosphate <-> Glyceraldehyde 3-phosphate  (cytoplasm)
   Genes: 992069.3.512_45.peg
   KEGG R01015; MetaNetX MNXR104918

5. Glyceraldehyde-3-Phosphate Dehydrogenase, EC 1.2.1.12, 1.2.1.59
   Glyceraldehyde 3-phosphate + NAD+ + phosphate <-> 3-Phospho-D-glyceroyl phosphate + H+ + NADH  (cytoplasm)
   Genes: 992069.3.1353_11.peg or 992069.3.1607_11.peg
   Rhea 10303; KEGG R01061; MetaNetX MNXR100040

6. Diphosphoglyceromutase, EC 5.4.2.4
   3-Phospho-D-glyceroyl phosphate <-> 2,3-bisphosphonato-D-glycerate(5-) + H+  (cytoplasm)
   Genes: AYS24_RS07320
   MetaNetX MNXR97765

7. Phosphoglycerate Kinase, EC 2.7.2.3
   3-Phospho-D-glycerate + ATP <-> 3-Phospho-D-glyceroyl phosphate + ADP  (cytoplasm)
   Genes: 992069.3.1606_30.peg
   Rhea 14804; KEGG R01512; MetaNetX MNXR102538

8. Fructose-Bisphosphatase, EC 3.1.3.11
   D-Fructose 1,6-bisphosphate + H2O -> D-Fructose 6-phosphate + phosphate  (cytoplasm)
   Genes: 992069.3.243_8.peg
   MetaNetX MNXR99465

9. beta-D-Glucose 6-phosphate ketol-isomerase, EC 5.3.1.9
   beta-D-glucose 6-phosphate <-> D-Fructose 6-phosphate  (cytoplasm)
   Genes: AYS24_RS06750 or WP_000957624.1
   MetaNetX MNXR82946

10. Glucose-6-Phosphate Isomerase, EC 5.3.1.9
   D-Glucose 6-phosphate <-> D-Fructose 6-phosphate  (cytoplasm)
   Genes: 992069.3.1426_27.peg
   MetaNetX MNXR102535

11. Hexokinase (D-Glucose:ATP), EC 2.7.1.1, 2.7.1.2
   ATP + D-glucose -> ADP + D-Glucose 6-phosphate + H+  (cytoplasm)
   Genes: WP_001126926.1 or AYS24_RS04010
   Rhea 17828; KEGG R00299; MetaNetX MNXR100612

12. alpha-D-Glucose 6-phosphate ketol-isomerase, EC 5.3.1.9
   D-Glucose 6-phosphate <-> beta-D-glucose 6-phosphate  (cytoplasm)
   Genes: WP_000957624.1 or AYS24_RS06750
   MetaNetX MNXR69084

13. Phosphoglucomutase, EC 5.4.2.2, 5.4.2.5, 5.4.2.8
   D-Glucose 1-phosphate <-> D-Glucose 6-phosphate  (cytoplasm)
   Genes: AYS24_RS07320
   KEGG R08639; MetaNetX MNXR102548

14. ATPD-glucose 6-phosphotransferase, EC 2.7.1.1
   ATP + beta D-glucose -> ADP + beta-D-glucose 6-phosphate + H+  (cytoplasm)
   Genes: WP_001126926.1 or AYS24_RS04010
   MetaNetX MNXR5673

15. Phosphofructokinase, EC 2.7.1.11
   ATP + D-Tagatose 6-phosphate -> ADP + H+ + D-Tagatose 1,6-biphosphate  (cytoplasm)
   Genes: WP_000150080.1
   MetaNetX MNXR4173

16. Phosphoglycerate Mutase, EC 5.4.2.1, 5.4.2.11, 5.4.2.12
   D-Glycerate 2-phosphate <-> 3-Phospho-D-glycerate  (cytoplasm)
   Genes: 992069.3.44_34.peg
   Rhea 15904; KEGG R01518; MetaNetX MNXR102547

17. phosphoenolpyruvate synthase, EC 2.7.9.2
   ATP + H2O + Pyruvate -> AMP + 2 H+ + Phosphoenolpyruvate + phosphate  (cytoplasm)
   Genes: AYS24_RS02040 or WP_001269161.1
   MetaNetX MNXR4414

18. pyruvate dehydrogenase (lipoamide), EC 1.2.4.1
   H+ + lipoamide + Pyruvate -> S-Acetyldihydrolipoamide + CO2  (cytoplasm)

19. pyruvate dehydrogenase (dihydrolipoamide) reversible, EC 2.3.1.12
   S-Acetyldihydrolipoamide + CoA <-> Acetyl-CoA + dihydrolipoamide  (cytoplasm)
   MetaNetX MNXR55828

20. pyruvate dehydrogenase (dihydrolipoamide dehydrogenase), EC 1.8.1.4
   dihydrolipoamide + NAD+ -> H+ + lipoamide + NADH  (cytoplasm)
   MetaNetX MNXR55548

Genes: AYS24_RS04005, AYS24_RS00980, AYS24_RS07320, 992069.3.473_3.peg, 992069.3.494_5.peg, 992069.3.243_8.peg, WP_000957624.1, AYS24_RS06750, 992069.3.1353_11.peg, 992069.3.1607_11.peg, WP_001126926.1, AYS24_RS04010, WP_000150080.1, 992069.3.1426_27.peg, 992069.3.1606_30.peg, 992069.3.44_34.peg, AYS24_RS02040, WP_001269161.1, 992069.3.512_45.peg

Subsystem: Glycolysis/gluconeogenesis